One subsystem of ecoli (jotech/gapseq), a genome-scale metabolic model of an organism or community that the file does not name: 47 reactions and 20 genes.

1. Ethanol:NAD+ oxidoreductase, EC 1.1.1.1
   NAD + Ethanol ⇌ H+ + NADH + Acetaldehyde  (cytosol)
   Genes: NP_414890.1 or NP_415141.1 or NP_415757.1 or NP_415995.4 or NP_416948.4 or NP_417279.2 or YP_026233.1

2. Acetaldehyde:NAD+ oxidoreductase, EC 1.2.1.5
   H2O + NAD + Acetaldehyde → 2 H+ + NADH + Acetate  (cytosol)
   Genes: NP_414846.1 or NP_415757.1 or NP_415816.1 or NP_415903.4 or NP_415933.1 or NP_415961.1 or NP_416042.2 or NP_417147.1 or NP_418045.4

3. Acetaldehyde:NADP+ oxidoreductase, EC 1.2.1.4
   H2O + NADP + Acetaldehyde → 2 H+ + NADPH + Acetate  (cytosol)
   Genes: NP_414846.1 or NP_415816.1 or NP_415903.4 or NP_415933.1 or NP_415961.1 or NP_416042.2 or NP_417147.1 or NP_418045.4

4. 3-aminopropanal:NAD+ oxidoreductase, EC 1.2.1.19
   2 H+ + NADH + beta-Alanine ⇌ H2O + NAD + 3-Aminopropanal  (cytosol)
   Genes: NP_414846.1 or NP_415757.1 or NP_415816.1 or NP_415903.4 or NP_415933.1 or NP_415961.1 or NP_416042.2 or NP_417147.1 or NP_418045.4

5. Glycerol:NAD+ oxidoreductase, EC 1.1.1.1
   NAD + Glycerol ⇌ H+ + NADH + D-Glyceraldehyde  (cytosol)
   Genes: NP_414743.1 or NP_414890.1 or NP_414953.2 or NP_415141.1 or NP_415757.1 or NP_415995.4 or NP_416295.1 or NP_416948.4 or NP_417279.2 or NP_417474.1 or NP_417485.4 or YP_026233.1

6. Retinol:NAD+ oxidoreductase, EC 1.1.1.1
   NAD + Retinol ⇌ H+ + NADH + Retinal  (cytosol)
   Genes: NP_414890.1 or NP_415141.1 or NP_415757.1 or NP_415995.4 or NP_416948.4 or NP_417279.2 or YP_026233.1

7. (R)-Mevalonate:NAD+ oxidoreductase, EC 1.1.1.1
   NADH + Mevaldate → NAD + Mevalonic acid  (cytosol)
   Genes: NP_414890.1 or NP_415141.1 or NP_415757.1 or NP_415995.4 or NP_416948.4 or NP_417279.2 or YP_026233.1

8. Propane-1,3-diol:NAD+ 1-oxidoreductase, EC 1.1.1.1
   H+ + NADH + Propanal ⇌ NAD + Optal  (cytosol)
   Genes: NP_414890.1 or NP_415141.1 or NP_415757.1 or NP_415995.4 or NP_416948.4 or NP_417279.2 or YP_026233.1

9. Phenylethylalcohol:NAD+ oxidoreductase, EC 1.1.1.1
   NAD + 2-phenylethanol ⇌ H+ + NADH + alpha-Tolualdehyde  (cytosol)
   Genes: NP_414890.1 or NP_415141.1 or NP_415757.1 or NP_415995.4 or NP_416948.4 or NP_417279.2 or YP_026233.1

10. Phenylacetaldehyde:NAD+ oxidoreductase, EC 1.2.1.39
   H2O + NAD + alpha-Tolualdehyde ⇌ H+ + NADH + PACT  (cytosol)
   Genes: NP_414846.1 or NP_415816.1 or NP_415903.4 or NP_415933.1 or NP_415961.1 or NP_416042.2 or NP_417147.1 or NP_418045.4

11. Aldehyde:NADP+ oxidoreductase, EC 1.2.1.5
   H2O + NADP + alpha-Tolualdehyde ⇌ H+ + NADPH + PACT  (cytosol)
   Genes: NP_414846.1 or NP_415816.1 or NP_415903.4 or NP_415933.1 or NP_415961.1 or NP_416042.2 or NP_417147.1 or NP_418045.4

12. 3,4-Dihydroxyphenylacetaldehyde:NAD+ oxidoreductase, EC 1.2.1.5
   H2O + NAD + Protocatechuatealdehyde ⇌ 2 H+ + NADH + Homoprotocatechuate  (cytosol)
   Genes: NP_414846.1 or NP_415757.1 or NP_415816.1 or NP_415903.4 or NP_415933.1 or NP_415961.1 or NP_416042.2 or NP_417147.1 or NP_418045.4

13. 3,4-Dihydroxyphenylacetaldehyde:NADP+ oxidoreductase, EC 1.2.1.5
   H2O + NADP + Protocatechuatealdehyde ⇌ 2 H+ + NADPH + Homoprotocatechuate  (cytosol)
   Genes: NP_414846.1 or NP_415816.1 or NP_415903.4 or NP_415933.1 or NP_415961.1 or NP_416042.2 or NP_417147.1 or NP_418045.4

14. 4-Hydroxyphenylethanol:NAD+ oxidoreductase, EC 1.1.1.1
   NAD + Tyrosol ⇌ H+ + NADH + 4-Hydroxyphenylacetaldehyde  (cytosol)
   Genes: NP_414890.1 or NP_415141.1 or NP_415757.1 or NP_415995.4 or NP_416948.4 or NP_417279.2 or YP_026233.1

15. 4-Hydroxyphenylacetaldehyde:NAD+ oxidoreductase, EC 1.2.1.5
   H2O + NAD + 4-Hydroxyphenylacetaldehyde ⇌ 2 H+ + NADH + 4-Hydroxyphenylacetate  (cytosol)
   Genes: NP_414846.1 or NP_415816.1 or NP_415903.4 or NP_415933.1 or NP_415961.1 or NP_416042.2 or NP_417147.1

16. 4-Hydroxyphenylacetaldehyde:NADP+ oxidoreductase, EC 1.2.1.5
   H2O + NADP + 4-Hydroxyphenylacetaldehyde ⇌ 2 H+ + NADPH + 4-Hydroxyphenylacetate  (cytosol)
   Genes: NP_414846.1 or NP_415816.1 or NP_415903.4 or NP_415933.1 or NP_415961.1 or NP_416042.2 or NP_417147.1 or NP_418045.4

17. rxn03282, EC 1.1.1.1
   NAD + 5beta-Cholestane-3alpha,7alpha,26-triol ⇌ H+ + NADH + 3alpha,7alpha-Dihydroxy-5beta-cholestan-26-al  (cytosol)
   Genes: NP_414890.1 or NP_415141.1 or NP_415757.1 or NP_415995.4 or NP_416948.4 or NP_417279.2 or YP_026233.1

18. 3,4-Dihydroxyphenylethyleneglycol:NAD+ oxidoreductase, EC 1.1.1.1
   NAD + 3,4-Dihydroxyphenylethyleneglycol ⇌ H+ + NADH + 3,4-Dihydroxymandelaldehyde  (cytosol)
   Genes: NP_414890.1 or NP_415141.1 or NP_415757.1 or NP_415995.4 or NP_416948.4 or NP_417279.2 or YP_026233.1

19. 3,4-Dihydroxymandelaldehyde:NAD+ oxidoreductase, EC 1.2.1.5
   H2O + NAD + 3,4-Dihydroxymandelaldehyde ⇌ 2 H+ + NADH + Dihydroxymandelic acid  (cytosol)
   Genes: NP_414846.1 or NP_415757.1 or NP_415816.1 or NP_415903.4 or NP_415933.1 or NP_415961.1 or NP_416042.2 or NP_417147.1 or NP_418045.4

20. 3,4-Dihydroxymandelaldehyde:NADP+ oxidoreductase, EC 1.2.1.5
   H2O + NADP + 3,4-Dihydroxymandelaldehyde ⇌ 2 H+ + NADPH + Dihydroxymandelic acid  (cytosol)
   Genes: NP_414846.1 or NP_415816.1 or NP_415903.4 or NP_415933.1 or NP_415961.1 or NP_416042.2 or NP_417147.1 or NP_418045.4

21. 3-Methoxy-4-hydroxyphenylacetaldehyde:NAD+ oxidoreductase, EC 1.2.1.5
   H2O + NAD + 3-Methoxy-4-hydroxyphenylacetaldehyde ⇌ 2 H+ + NADH + Homovanillate  (cytosol)
   Genes: NP_414846.1 or NP_415816.1 or NP_415903.4 or NP_415933.1 or NP_415961.1 or NP_416042.2 or NP_417147.1 or NP_418045.4

22. 3-Methoxy-4-hydroxyphenylacetaldehyde:NADP+ oxidoreductase, EC 1.2.1.5
   H2O + NADP + 3-Methoxy-4-hydroxyphenylacetaldehyde ⇌ 2 H+ + NADPH + Homovanillate  (cytosol)
   Genes: NP_414846.1 or NP_415816.1 or NP_415903.4 or NP_415933.1 or NP_415961.1 or NP_416042.2 or NP_417147.1 or NP_418045.4

23. 3-Methoxy-4-hydroxyphenylglycolaldehyde:NAD+ oxidoreductase, EC 1.2.1.5
   H2O + NAD + 3-Methoxy-4-hydroxyphenylglycolaldehyde ⇌ 2 H+ + NADH + Vanillylmandelic acid  (cytosol)
   Genes: NP_414846.1 or NP_415757.1 or NP_415816.1 or NP_415903.4 or NP_415933.1 or NP_415961.1 or NP_416042.2 or NP_417147.1 or NP_418045.4

24. 3-Methoxy-4-hydroxyphenylglycolaldehyde:NADP+ oxidoreductase, EC 1.2.1.5
   H2O + NADP + 3-Methoxy-4-hydroxyphenylglycolaldehyde ⇌ 2 H+ + NADPH + Vanillylmandelic acid  (cytosol)
   Genes: NP_414846.1 or NP_415816.1 or NP_415903.4 or NP_415933.1 or NP_415961.1 or NP_416042.2 or NP_417147.1 or NP_418045.4

25. 3-Methylimidazole acetaldehyde:NAD+ oxidoreductase, EC 1.2.1.5
   H2O + NAD + Methylimidazoleacetaldehyde ⇌ 2 H+ + NADH + Methylimidazoleacetate  (cytosol)
   Genes: NP_414846.1 or NP_415816.1 or NP_415903.4 or NP_415933.1 or NP_415961.1 or NP_416042.2 or NP_417147.1 or NP_418045.4

26. 3-Methylbutanol:NAD(P) oxidoreductase, EC 1.1.1.1
   NAD + Isoamyl alcohol ⇌ H+ + NADH + 3-Methylbutanal  (cytosol)
   Genes: NP_414890.1 or NP_415141.1 or NP_415757.1 or NP_415995.4 or NP_416948.4 or NP_417279.2 or YP_026233.1

27. 1-hydroxymethylnaphthalene:NAD+ oxidoreductase, EC 1.1.1.1
   NAD + 1-Naphthalenemethanol ⇌ H+ + NADH + 1-Naphthaldehyde  (cytosol)
   Genes: NP_414890.1 or NP_415141.1 or NP_415757.1 or NP_415995.4 or NP_416948.4 or NP_417279.2 or YP_026233.1

28. (2-naphthyl)methanol:NAD+ oxidoreductase, EC 1.1.1.1
   NAD + (2-Naphthyl)methanol ⇌ H+ + NADH + 2-Naphthaldehyde  (cytosol)
   Genes: NP_414890.1 or NP_415141.1 or NP_415757.1 or NP_415995.4 or NP_416948.4 or NP_417279.2 or YP_026233.1

29. Chloral:NAD(P)+ oxidoreductase, EC 1.2.1.5
   NAD + Chloral hydrate → 2 H+ + NADH + Trichloroacetate  (cytosol)
   Genes: NP_414846.1 or NP_415816.1 or NP_415903.4 or NP_415933.1 or NP_415961.1 or NP_416042.2 or NP_417147.1 or NP_418045.4

30. Trichloroethanol:NAD+ oxidoreductase, EC 1.1.1.1
   H+ + NADH + Chloral hydrate → H2O + NAD + Trichloroethanol  (cytosol)
   Genes: NP_414890.1 or NP_415141.1 or NP_415757.1 or NP_415995.4 or NP_416948.4 or NP_417279.2 or YP_026233.1

31. aldehyde dehydrogenase [NAD(P)+], EC 1.2.1.5
   H2O + NAD + Butanal → 2 H+ + NADH + Butyrate  (cytosol)
   Genes: NP_414846.1 or NP_415816.1 or NP_415903.4 or NP_415933.1 or NP_415961.1 or NP_416042.2 or NP_417147.1 or NP_418045.4

32. aldehyde dehydrogenase (indole-3-acetaldehyde, NADP), mitochondrial, EC 1.2.1.5
   H2O + NADP + Indoleacetaldehyde ⇌ 2 H+ + NADPH + Indoleacetate  (cytosol)
   Genes: NP_414846.1 or NP_415816.1 or NP_415903.4 or NP_415933.1 or NP_415961.1 or NP_416042.2 or NP_417147.1 or NP_418045.4

33. aldehyde dehydrogenase [NAD(P)+], EC 1.2.1.5
   H2O + NAD + Decanal ⇌ 2 H+ + NADH + Decanoate  (cytosol)
   Genes: NP_414846.1 or NP_415816.1 or NP_415903.4 or NP_415933.1 or NP_415961.1 or NP_416042.2 or NP_417147.1 or NP_418045.4

34. aldehyde dehydrogenase [NAD(P)+], EC 1.2.1.5
   H2O + NAD + Dodecanal ⇌ 2 H+ + NADH + ddca  (cytosol)
   Genes: NP_414846.1 or NP_415816.1 or NP_415903.4 or NP_415933.1 or NP_415961.1 or NP_416042.2 or NP_417147.1 or NP_418045.4

35. aldehyde dehydrogenase [NAD(P)+], EC 1.2.1.5
   H2O + NAD + tetradecanal ⇌ 2 H+ + NADH + Myristic acid  (cytosol)
   Genes: NP_414846.1 or NP_415816.1 or NP_415903.4 or NP_415933.1 or NP_415961.1 or NP_416042.2 or NP_417147.1 or NP_418045.4

36. aldehyde dehydrogenase [NAD(P)+], EC 1.2.1.5
   H2O + NAD + pentanal ⇌ 2 H+ + NADH + Valerate  (cytosol)
   Genes: NP_414846.1 or NP_415816.1 or NP_415903.4 or NP_415933.1 or NP_415961.1 or NP_416042.2 or NP_417147.1 or NP_418045.4

37. aldehyde dehydrogenase [NAD(P)+], EC 1.2.1.5
   H2O + NAD + hexanal ⇌ 2 H+ + NADH + Hexanoate  (cytosol)
   Genes: NP_414846.1 or NP_415816.1 or NP_415903.4 or NP_415933.1 or NP_415961.1 or NP_416042.2 or NP_417147.1 or NP_418045.4

38. aldehyde dehydrogenase [NAD(P)+], EC 1.2.1.5
   H2O + NAD + Heptanal ⇌ 2 H+ + NADH + HPA  (cytosol)
   Genes: NP_414846.1 or NP_415816.1 or NP_415903.4 or NP_415933.1 or NP_415961.1 or NP_416042.2 or NP_417147.1 or NP_418045.4

39. aldehyde dehydrogenase [NAD(P)+], EC 1.2.1.5
   H2O + NAD + nonanal ⇌ 2 H+ + NADH + Nonanoate  (cytosol)
   Genes: NP_414846.1 or NP_415816.1 or NP_415903.4 or NP_415933.1 or NP_415961.1 or NP_416042.2 or NP_417147.1 or NP_418045.4

40. alcophosphamide:NAD+ oxidoreductase, EC 1.1.1.1
   H+ + NADH + Aldophosphamide ⇌ NAD + Alcophosphamide  (cytosol)
   Genes: NP_414890.1 or NP_415141.1 or NP_415757.1 or NP_415995.4 or NP_416948.4 or NP_417279.2 or YP_026233.1

41. carboxyphosphamide:NAD+ oxidoreductase, EC 1.2.1.5
   H2O + NAD + Aldophosphamide ⇌ 2 H+ + NADH + Carboxyphosphamide  (cytosol)
   Genes: NP_414846.1 or NP_415816.1 or NP_415903.4 or NP_415933.1 or NP_415961.1 or NP_416042.2 or NP_417147.1 or NP_418045.4

42. carboxyphosphamide:NADP+ oxidoreductase, EC 1.2.1.5
   H2O + NADP + Aldophosphamide ⇌ 2 H+ + NADPH + Carboxyphosphamide  (cytosol)
   Genes: NP_414846.1 or NP_415816.1 or NP_415903.4 or NP_415933.1 or NP_415961.1 or NP_416042.2 or NP_417147.1 or NP_418045.4

43. 2-phenyl-1,3-propanediol monocarbamate:NAD+ oxidoreductase, EC 1.1.1.1
   NAD + 2-Phenyl-1,3-propanediol monocarbamate ⇌ H+ + NADH + 3-Carbamoyl-2-phenylpropionaldehyde  (cytosol)
   Genes: NP_414890.1 or NP_415141.1 or NP_415757.1 or NP_415995.4 or NP_416948.4 or NP_417279.2 or YP_026233.1

44. 3-carbamoyl-2-phenylpropionaldehyde:NAD+ oxidoreductase, EC 1.2.1.5
   H2O + NAD + 3-Carbamoyl-2-phenylpropionaldehyde ⇌ 2 H+ + NADH + 3-Carbamoyl-2-phenylpropionic acid  (cytosol)
   Genes: NP_414846.1 or NP_415816.1 or NP_415903.4 or NP_415933.1 or NP_415961.1 or NP_416042.2 or NP_417147.1 or NP_418045.4

45. 4-hydroxy-5-phenyltetrahydro-1,3-oxazin-2-one:NAD+ oxidoreductase, EC 1.1.1.1
   NAD + 4-Hydroxy-5-phenyltetrahydro-1,3-oxazin-2-one ⇌ H+ + NADH + 5-Phenyl-1,3-oxazinane-2,4-dione  (cytosol)
   Genes: NP_414890.1 or NP_415141.1 or NP_415757.1 or NP_415995.4 or NP_416948.4 or NP_417279.2 or YP_026233.1

46. trans-3-Chloro-2-propene-1-ol:NAD+ oxidoreductase, EC 1.1.1.1
   NAD + trans-3-Chloro-2-propene-1-ol ⇌ H+ + NADH + 3-Chloroallyl aldehyde  (cytosol)
   Genes: NP_414890.1 or NP_415141.1 or NP_415757.1 or NP_415995.4 or NP_416948.4 or NP_417279.2 or YP_026233.1

47. cis-3-Chloro-2-propene-1-ol:NAD+ oxidoreductase, EC 1.1.1.1
   NAD + cis-3-Chloro-2-propene-1-ol ⇌ H+ + NADH + cis-3-Chloroallyl aldehyde  (cytosol)
   Genes: NP_414890.1 or NP_415141.1 or NP_415757.1 or NP_415995.4 or NP_416948.4 or NP_417279.2 or YP_026233.1

Genes: NP_414846.1, NP_415757.1, NP_415816.1, NP_415903.4, NP_415933.1, NP_415961.1, NP_416042.2, NP_417147.1, NP_418045.4, NP_414890.1, NP_415141.1, NP_415995.4, NP_416948.4, NP_417279.2, YP_026233.1, NP_414743.1, NP_414953.2, NP_416295.1, NP_417474.1, NP_417485.4

Subsystem: L-tryptophan degradation V (side chain pathway)